One subsystem of all_models_refined (auz107/DS_Lab), a genome-scale metabolic model of Klebsiella pneumoniae: 21 reactions and 25 genes.

1. 3-deoxy-D-arabino-heptulosonate 7-phosphate synthetase, EC 2.5.1.54
   D-Erythrose 4-phosphate + H2O + Phosphoenolpyruvate => 2-Dehydro-3-deoxy-D-arabino-heptonate 7-phosphate + Phosphate  (cytosol)
   Genes: KPN_02923 or KPN_00758 or KPN_02162

2. 3-dehydroquinate synthase, EC 4.2.3.4
   2-Dehydro-3-deoxy-D-arabino-heptonate 7-phosphate => 3-Dehydroquinate + Phosphate  (cytosol)
   Genes: KPN_03760

3. 3-dehydroquinate dehydratase, irreversible, EC 4.2.1.10
   3-Dehydroquinate => 3-Dehydroshikimate + H2O  (cytosol)
   Genes: KPN_00073

4. shikimate dehydrogenase, EC 1.1.1.25, 1.1.1.282
   3-Dehydroshikimate + H+ + Nicotinamide adenine dinucleotide phosphate - reduced <=> Nicotinamide adenine dinucleotide phosphate + Shikimate  (cytosol)
   Genes: KPN_03682 or KPN_00075

5. shikimate kinase, EC 2.7.1.71
   ATP + Shikimate => ADP + H+ + Shikimate 5-phosphate  (cytosol)
   Genes: KPN_03761 or KPN_00332

6. 3-phosphoshikimate 1-carboxyvinyltransferase, EC 2.5.1.19
   Phosphoenolpyruvate + Shikimate 5-phosphate <=> 5-O-(1-Carboxyvinyl)-3-phosphoshikimate + Phosphate  (cytosol)
   Genes: KPN_00936

7. chorismate synthase, EC 4.2.3.5
   5-O-(1-Carboxyvinyl)-3-phosphoshikimate => chorismate + Phosphate  (cytosol)
   Genes: KPN_02719

8. anthranilate synthase, EC 4.1.3.27
   chorismate + L-Glutamine => Anthranilate + L-Glutamate + H+ + Pyruvate  (cytosol)
   Genes: KPN_01256 and KPN_01257

9. acetyl-CoA:anthranilate acetyltransferase
   Acetyl-CoA + Anthranilate => N-Acetylanthranilate + Coenzyme A  (cytosol)
   Genes: KPN_01884

10. anthranilate phosphoribosyltransferase, EC 2.4.2.18
   Anthranilate + 5-Phospho-alpha-D-ribose 1-diphosphate => Diphosphate + N-(5-Phospho-D-ribosyl)anthranilate  (cytosol)
   Genes: KPN_01256

11. phosphoribosylanthranilate isomerase (irreversible), EC 5.3.1.24
   N-(5-Phospho-D-ribosyl)anthranilate => 1-(2-Carboxyphenylamino)-1-deoxy-D-ribulose 5-phosphate  (cytosol)
   Genes: KPN_01255

12. indole-3-glycerol-phosphate synthase, EC 4.1.1.48
   1-(2-Carboxyphenylamino)-1-deoxy-D-ribulose 5-phosphate + H+ => C'-(3-Indolyl)-glycerol 3-phosphate + CO2 + H2O  (cytosol)
   Genes: KPN_01255

13. tryptophan synthase (indoleglycerol phosphate), EC 4.2.1.20
   C'-(3-Indolyl)-glycerol 3-phosphate + L-Serine => Glyceraldehyde 3-phosphate + H2O + L-Tryptophan  (cytosol)
   Genes: KPN_01254 and KPN_01253

14. tryptophan synthase (indoleglycerol phosphate), EC 4.1.2.8, 4.2.1.20
   C'-(3-Indolyl)-glycerol 3-phosphate => Glyceraldehyde 3-phosphate + Indole  (cytosol)
   Genes: KPN_01254 and KPN_01253

15. tryptophan synthase (indole), EC 4.2.1.122, 4.2.1.20
   Indole + L-Serine => H2O + L-Tryptophan  (cytosol)
   Genes: KPN_01254 and KPN_01253

16. phenylalanine transaminase, EC 2.6.1.1, 2.6.1.5, 2.6.1.57
   2-Oxoglutarate + L-Phenylalanine <=> L-Glutamate + Phenylpyruvate  (cytosol)
   Genes: KPN_00645 or KPN_00955 or KPN_01365 or KPN_04441 or KPN_04269

17. tyrosine transaminase, EC 2.6.1.1, 2.6.1.5, 2.6.1.57
   2-Oxoglutarate + L-Tyrosine <=> 3-(4-Hydroxyphenyl)pyruvate + L-Glutamate  (cytosol)
   Genes: KPN_01365 or KPN_04441 or KPN_00645 or KPN_00955

18. chorismate mutase, EC 5.4.99.5
   chorismate => Prephenate  (cytosol)
   Genes: KPN_02920 or KPN_02922

19. prephenate dehydrogenase, EC 1.3.1.12
   Nicotinamide adenine dinucleotide + Prephenate => 3-(4-Hydroxyphenyl)pyruvate + CO2 + Nicotinamide adenine dinucleotide - reduced  (cytosol)
   Genes: KPN_02922

20. prephenate dehydratase, EC 4.2.1.51, 4.2.1.91
   H+ + Prephenate => CO2 + H2O + Phenylpyruvate  (cytosol)
   Genes: KPN_02920

21. phospho-L-tyrosine phosphatase (periplasmic)
   H2O + Phosphotyrosine => Phosphate + L-Tyrosine  (periplasm)
   Genes: KPN_04442

Genes: KPN_01884, KPN_01256, KPN_01257, KPN_02920, KPN_02922, KPN_02719, KPN_02923, KPN_00758, KPN_02162, KPN_03760, KPN_00073, KPN_01255, KPN_00645, KPN_00955, KPN_01365, KPN_04441, KPN_04269, KPN_00936, KPN_03682, KPN_00075, KPN_03761, KPN_00332, KPN_01254, KPN_01253, KPN_04442

Subsystem: Tyrosine, Tryptophan, and Phenylalanine Metabolism